Chloroalkane and chloroalkene degradation in an organism or community that the file does not name
Subsystem of 1496.6007.PATRIC.KEGGprot.bhi (csbl/cdifficile_diet_interactions), a genome-scale metabolic model of an organism or community that the file does not name. It holds 7 reactions and 9 genes.
The model file names no subsystems; reactions are grouped by the subsystem or pathway that their identifiers have in BiGG, VMH, KEGG or MetaCyc, so a group may be only a fragment of its pathway.
Gene identifiers with a prefix, such as pdc:CDIF630_03291, appear to be sequence matches in KEGG and can belong to other species.

reaction | equation | compartment | EC | gene rule | PMID
rxn14089_c: cis-3-Chloro-2-propene-1-ol:NAD+ oxidoreductase | cis-3-Chloro-2-propene-1-ol + NAD <=> cis-3-Chloroallyl aldehyde + NADH + H+ | cytosol | 1.1.1.1 | pdc:CDIF630_03291 or cdf:CD630_03340 or pfu:PF0075 or toc:Toce_0214 or pdc:CDIF630_03250 | -
rxn06890_c: rxn06890 | H2O + cis-3-Chloroallyl aldehyde => cis-3-Chloroacrylic acid + 3 H+ | cytosol | 1.2.1.3 | cdf:CD630_22060 | -
rxn03598_c: Chloroacetaldehyde:NAD+ oxidoreductase | 2-Chloroethanal + H2O + NAD <=> Chloroacetic acid + NADH + 2 H+ | cytosol | 1.2.1.-, 1.2.1.3 | cdf:CD630_22060 | -
rxn03790_c: rxn03790 | PCE + H+ <=> TCE + Cl- | cytosol | 1.97.1.8 | shal:SHALO_1495 | -
rxn03792_c: rxn03792 | TCE + H+ <=> cis-1,2-Dichloroethene + Cl- | cytosol | 1.97.1.8 | shal:SHALO_1495 | -
rxn03791_c: rxn03791 | H+ + TCE <=> trans-1,2-Dichloroethene + Cl- | cytosol | 1.97.1.8 | shal:SHALO_1495 | -
rxn06926_c: Reduced Ferredoxin:Acetylene Oxidoreductase (Atp-Hydrolysing) | Ethyne + H2O + ATP + H+ + Reducedferredoxin <=> Ethylene + ADP + Phosphate + Oxidizedferredoxin | cytosol | 1.18.6.1 | mzi:HWN40_01995 or raq:Rahaq2_5111 | -